One subsystem of Path2Models BMID000000142392, a genome-scale metabolic model of Borrelia burgdorferi (strain N40): 1 reaction and 1 gene.
The model assigns no subsystems; reactions are grouped by the KEGG pathway of their KEGG reaction, so a group may be only a fragment of its pathway. Arrows are two-way because the pipeline did not curate directions.

1. 1D-myo-Inositol 3-phosphate phosphohydrolase, EC 3.1.3.25
   H2O + 1D-myo-inositol 3-phosphate(2-) <=> myo-inositol + phosphate  (intracellular)
   Genes: BbuN40_0524
   KEGG R01187

Subsystem: Streptomycin biosynthesis